One subsystem of newOryzae (nachonase/corOryzae), a genome-scale metabolic model of an organism or community that the file does not name: 5 reactions and 8 genes.

reaction | equation | compartment | EC | gene rule | PMID
succinate-semialdehyde:NAD+ oxidoreductase | h2o + nad(+) + succinate semialdehyde -> nadh + succinate | mitochondria | 1.2.1.24 | OAory_01002380 or OAory_01028820 or OAory_01052410 or OAory_01100250 | -
succinate-semialdehyde:NADP+ oxidoreductase | h2o + nadp(+) + succinate semialdehyde -> nadph + succinate | mitochondria | 1.2.1.16 | OAory_01002380 or OAory_01028820 or OAory_01052410 or OAory_01100250 | -
Glutaminase | l-glutamine -> l-glutamate + nh3 | cytosol | 3.5.1.2 | OAory_01061120 or OAory_01099690 or OAory_01109400 or OAory_01109410 | -
Succinate-semialdehyde dehydrogenase | h2o + nad(+) + succinate semialdehyde -> nadh + succinate | cytosol | 1.2.1.16 | OAory_01002380 or OAory_01028820 or OAory_01052410 or OAory_01100250 | -
Succinate-semialdehyde dehydrogenase | nadp(+) + succinate semialdehyde -> nadph + succinate | cytosol | 1.2.1.16 | OAory_01002380 or OAory_01028820 or OAory_01052410 or OAory_01100250 | -

Subsystem: Glutamate and glutamine metabolism